SRR9220546.asm1 (Gibbons-Lab/2021_microbiome_course_data): Glyoxylate Metabolism
Organism: an organism or community that the file does not name
4 reactions and 4 genes.
The model file names no subsystems; reactions are grouped by the subsystem or pathway that their identifiers have in BiGG, VMH, KEGG or MetaCyc, so a group may be only a fragment of its pathway.

1. Glyoxalate carboligase, EC 4.1.1.47
   2 Glyoxylate + H+ => 2-Hydroxy-3-oxopropanoate + CO2  (cytosol)
   Genes: k141_8_9

2. Glycerate kinase, EC 2.7.1.31
   ATP + (R)-Glycerate => 3-Phospho-D-glycerate + ADP + H+  (cytosol)
   Genes: k141_161_3

3. Glycolate dehydrogenase (NAD), EC 1.1.1.26, 1.1.1.29, 1.1.1.79
   Glyoxylate + H+ + Nicotinamide adenine dinucleotide - reduced => Glycolate + Nicotinamide adenine dinucleotide  (cytosol)
   Genes: k141_102_8 or k141_120_50

4. Glycolate dehydrogenase (NADP), EC 1.1.1.79
   Glyoxylate + H+ + Nicotinamide adenine dinucleotide phosphate - reduced => Glycolate + Nicotinamide adenine dinucleotide phosphate  (cytosol)
   Genes: k141_102_8